AGORA2 Bacillus cereus ATCC 14579: Purine catabolism
Organism: Bacillus cereus ATCC 14579
14 reactions and 44 genes.

1. 5aizc decarboxylase (5AIZCDC), EC 4.1.1.21
   5-amino-1-(5-phospho-D-ribosyl)imidazole-4-carboxylate + proton => 5-amino-1-(5-phospho-D-ribosyl)imidazole + Carbon dioxide  (cytosol)
   Genes: (BC0324 and BC0323) or BC0324 or BC0323
   MetaNetX MNXR81638

2. 5-Hydroxyisourate amidohydrolase (5HISAH)
   5-Hydroxyisourate + Water <=> 5-Hydroxy-2-oxo-4-ureido-2,5-dihydro-1H-imidazole-5-carboxylate + proton  (cytosol)
   Genes: BC3888 or NP_834546.1 or NP_833608.1 or NP_830333.1

3. adenosine hydrolase (ADNUC), EC 3.2.2.8
   Adenosine + Water => Adenine + D-ribose  (cytosol)
   Genes: NP_834802.1 or NP_833285.1 or BC2683 or BC5134 or NP_832094.1 or NP_832637.1 or BC3552 or NP_832438.1 or BC2331 or BC2889
   MetaNetX MNXR68287

4. Purine-Nucleoside Phosphorylase (Deoxyadenosine) (PUNP2), EC 2.4.2.1
   2-deoxyadenosine + hydrogenphosphate <=> 2-Deoxy-D-ribose 1-phosphate + Adenine  (cytosol)
   Genes: BC4931 or NP_831242.1 or NP_833804.1 or BC1463 or BC4086
   Rhea 27745; KEGG R02557; MetaNetX MNXR103344

5. Purine-Nucleoside Phosphorylase (Deoxyguanosine) (PUNP4), EC 2.4.2.1, 2.4.2.4
   Deoxyguanosine + hydrogenphosphate <=> 2-Deoxy-D-ribose 1-phosphate + Guanine  (cytosol)
   Genes: NP_831242.1 or NP_833804.1 or BC1463 or BC4086 or BC4931
   Rhea 27741; KEGG R01969; MetaNetX MNXR103346

6. Purine-Nucleoside Phosphorylase (Deoxyinosine) (PUNP6), EC 2.4.2.1, 2.4.2.4
   Deoxyinosine + hydrogenphosphate <=> 2-Deoxy-D-ribose 1-phosphate + Hypoxanthine  (cytosol)
   Genes: BC4931 or BC4086 or NP_833804.1 or NP_831242.1 or BC1463
   Rhea 27753; KEGG R02748; MetaNetX MNXR103348

7. Purine-Nucleoside Phosphorylase (Inosine) (PUNP5), EC 2.4.2.1, 2.4.2.15
   Inosine + hydrogenphosphate <=> Hypoxanthine + alpha-D-Ribose 1-phosphate  (cytosol)
   Genes: BC4931 or BC4086 or NP_833804.1 or NP_831242.1 or BC1463
   Rhea 27649; KEGG R01863; MetaNetX MNXR103347

8. Purine-Nucleoside Phosphorylase (Guanosine) (PUNP3), EC 2.4.2.1, 2.4.2.15
   Guanosine + hydrogenphosphate <=> Guanine + alpha-D-Ribose 1-phosphate  (cytosol)
   Genes: NP_831242.1 or NP_833804.1 or BC1463 or BC4086 or BC4931
   Rhea 13236; KEGG R02147; MetaNetX MNXR103345

9. Urate-3-ribonucleoside:orthophosphate D-ribosyltransferase (URNRT)
   hydrogenphosphate + Urate-3-ribonucleoside <=> alpha-D-Ribose 1-phosphate + Urate  (cytosol)
   Genes: NP_831595.2 or BC4085 or BC1822 or NP_833803.1

10. 5-Nucleotidase (IMP) (NTD11), EC 3.1.3.5, 3.1.3.99
   Water + IMP => Inosine + hydrogenphosphate  (cytosol)
   Genes: NP_833818.1 or BC3121 or BC4100 or NP_834648.1 or NP_834220.1 or NP_832863.1
   Rhea 27721; KEGG R01126; MetaNetX MNXR102030

11. 5-Ureido-4-imidazole carboxylate hydrolase (UICH)
   5-Ureido-4-imidazole carboxylate + Water + 2 proton <=> 4-Amino-5-imidazolecarboxylic acid + Carbon dioxide + Ammonium  (cytosol)
   Genes: NP_833219.1 or NP_833223.1 or BC3485

12. Ureidoglycine aminohydrolase (URDGLYAH), EC 3.5.3.26
   Water + Ureidoglycine <=> Ammonium + (-)-Ureidoglycolate  (cytosol)
   Genes: BC3485 or NP_833223.1 or NP_833219.1
   MetaNetX MNXR84385

13. xanthine phosphoribosyltransferase (XPPT), EC 2.4.2.22, 2.4.2.8
   5-Phospho-alpha-D-ribose 1-diphosphate + Xanthine => Diphosphate + Xanthosine 5-phosphate  (cytosol)
   Genes: (NP_834515.1 or BC0071 or NP_829966.1 or BC4815) or (NP_831347.1 or BC1569)
   KEGG R02142; MetaNetX MNXR105243

14. Xanthine:NAD+ Oxidoreductase (r0502), EC 1.17.1.4
   Water + Nicotinamide adenine dinucleotide + Xanthine => proton + Nicotinamide adenine dinucleotide - reduced + Urate  (cytosol)
   Genes: (NP_832907.1 or BC3166) and BC3168 and BC3167
   MetaNetX MNXR5348